Cell Envelope Biosynthesis in Sphingomonas wittichii YR128
Subsystem of EMBL GEMs Sphingomonas wittichii YR128, a genome-scale metabolic model of Sphingomonas wittichii YR128. It holds 118 reactions and 51 genes.
The model file names no subsystems; reactions are grouped by the subsystem or pathway that their identifiers have in BiGG, VMH, KEGG or MetaCyc, so a group may be only a fragment of its pathway.

1. 3-oxoacyl-[acyl-carrier-protein] reductase (n-C4:0) (3OAR40), EC 1.1.1.100
   Acetoacetyl-ACP + H+ + NADPH <=> (3R)-3-Hydroxyacyl-[acyl-carrier protein] + NADP+  (cytosol)
   Genes: WP_037527065.1 or WP_037528949.1 or WP_051934838.1

2. 3-hydroxyacyl-[acyl-carrier-protein] dehydratase (n-C4:0) (3HAD40), EC 4.2.1.58
   (3R)-3-Hydroxyacyl-[acyl-carrier protein] => But-2-enoyl-[acyl-carrier protein] + H2O  (cytosol)
   Genes: WP_037527681.1

3. Enoyl-[acyl-carrier-protein] reductase (NADH) (n-C4:0) (EAR40x), EC 2.3.1.-
   But-2-enoyl-[acyl-carrier protein] + H+ + NADH => Butyryl-ACP (n-C4:0ACP) + NAD+  (cytosol)
   Genes: WP_037523118.1 or WP_037529262.1

4. 3-oxoacyl-[acyl-carrier-protein] synthase (n-C6:0) (3OAS60), EC 2.3.1.86
   Butyryl-ACP (n-C4:0ACP) + H+ + Malonyl-[acyl-carrier protein] => 3-Oxohexanoyl-[acyl-carrier protein] + Acyl carrier protein + CO2  (cytosol)
   Genes: WP_037527067.1 or WP_037527801.1

5. 3-oxoacyl-[acyl-carrier-protein] reductase (n-C6:0) (3OAR60), EC 2.3.1.86
   3-Oxohexanoyl-[acyl-carrier protein] + H+ + NADPH <=> (R)-3-Hydroxyhexanoyl-[acyl-carrier protein] + NADP+  (cytosol)
   Genes: WP_037527065.1 or WP_037528949.1 or WP_051934838.1

6. 3-hydroxyacyl-[acyl-carrier-protein] dehydratase (n-C6:0) (3HAD60), EC 4.2.1.59
   (R)-3-Hydroxyhexanoyl-[acyl-carrier protein] => H2O + Trans-Hex-2-enoyl-[acyl-carrier protein]  (cytosol)
   Genes: WP_037527681.1

7. Enoyl-[acyl-carrier-protein] reductase (NADH) (n-C6:0) (EAR60x), EC 2.3.1.-
   H+ + NADH + Trans-Hex-2-enoyl-[acyl-carrier protein] => Hexanoyl-ACP (n-C6:0ACP) + NAD+  (cytosol)
   Genes: WP_037523118.1 or WP_037529262.1

8. 3-oxoacyl-[acyl-carrier-protein] synthase (n-C8:0) (3OAS80), EC 2.3.1.86
   H+ + Hexanoyl-ACP (n-C6:0ACP) + Malonyl-[acyl-carrier protein] => 3-Oxooctanoyl-[acyl-carrier protein] + Acyl carrier protein + CO2  (cytosol)
   Genes: WP_037527067.1 or WP_037527801.1

9. 3-oxoacyl-[acyl-carrier-protein] reductase (n-C8:0) (3OAR80), EC 2.3.1.86
   3-Oxooctanoyl-[acyl-carrier protein] + H+ + NADPH <=> (R)-3-Hydroxyoctanoyl-[acyl-carrier protein] + NADP+  (cytosol)
   Genes: WP_037527065.1 or WP_037528949.1 or WP_051934838.1

10. 3-hydroxyacyl-[acyl-carrier-protein] dehydratase (n-C8:0) (3HAD80), EC 4.2.1.59
   (R)-3-Hydroxyoctanoyl-[acyl-carrier protein] => H2O + Trans-Oct-2-enoyl-[acyl-carrier protein]  (cytosol)
   Genes: WP_037527681.1

11. Enoyl-[acyl-carrier-protein] reductase (NADH) (n-C8:0) (EAR80x), EC 2.3.1.-
   H+ + NADH + Trans-Oct-2-enoyl-[acyl-carrier protein] => NAD+ + Octanoyl-ACP (n-C8:0ACP)  (cytosol)
   Genes: WP_037523118.1 or WP_037529262.1

12. 3-oxoacyl-[acyl-carrier-protein] synthase (n-C10:0) (3OAS100), EC 2.3.1.86
   H+ + Malonyl-[acyl-carrier protein] + Octanoyl-ACP (n-C8:0ACP) => 3-Oxodecanoyl-[acyl-carrier protein] + Acyl carrier protein + CO2  (cytosol)
   Genes: WP_037527067.1 or WP_037527801.1

13. 3-oxoacyl-[acyl-carrier-protein] reductase (n-C10:0) (3OAR100), EC 2.3.1.86
   3-Oxodecanoyl-[acyl-carrier protein] + H+ + NADPH <=> (R)-3-Hydroxydecanoyl-[acyl-carrier protein] + NADP+  (cytosol)
   Genes: WP_037527065.1 or WP_037528949.1 or WP_051934838.1

14. 3-hydroxyacyl-[acyl-carrier-protein] dehydratase (n-C10:0) (3HAD100), EC 4.2.1.59
   (R)-3-Hydroxydecanoyl-[acyl-carrier protein] => H2O + Trans-Dec-2-enoyl-[acyl-carrier protein]  (cytosol)
   Genes: WP_037527681.1

15. Enoyl-[acyl-carrier-protein] reductase (NADH) (n-C10:0) (EAR100x), EC 2.3.1.-
   H+ + NADH + Trans-Dec-2-enoyl-[acyl-carrier protein] => Decanoyl-ACP (n-C10:0ACP) + NAD+  (cytosol)
   Genes: WP_037523118.1 or WP_037529262.1

16. 3-oxoacyl-[acyl-carrier-protein] synthase (n-C12:0) (3OAS120), EC 2.3.1.86
   Decanoyl-ACP (n-C10:0ACP) + H+ + Malonyl-[acyl-carrier protein] => 3-Oxododecanoyl-[acyl-carrier protein] + Acyl carrier protein + CO2  (cytosol)
   Genes: WP_037527067.1 or WP_037527801.1

17. 3-oxoacyl-[acyl-carrier-protein] reductase (n-C12:0) (3OAR120), EC 2.3.1.86
   3-Oxododecanoyl-[acyl-carrier protein] + H+ + NADPH <=> (R)-3-Hydroxydodecanoyl-[acyl-carrier protein] + NADP+  (cytosol)
   Genes: WP_037527065.1 or WP_037528949.1 or WP_051934838.1

18. 3-hydroxyacyl-[acyl-carrier-protein] dehydratase (n-C12:0) (3HAD120), EC 4.2.1.59
   (R)-3-Hydroxydodecanoyl-[acyl-carrier protein] => H2O + Trans-Dodec-2-enoyl-[acyl-carrier protein]  (cytosol)
   Genes: WP_037527681.1

19. Enoyl-[acyl-carrier-protein] reductase (NADH) (n-C12:0) (EAR120x), EC 2.3.1.-
   H+ + NADH + Trans-Dodec-2-enoyl-[acyl-carrier protein] => Dodecanoyl-ACP (n-C12:0ACP) + NAD+  (cytosol)
   Genes: WP_037523118.1 or WP_037529262.1

20. 3-oxoacyl-[acyl-carrier-protein] synthase (n-C14:0) (3OAS140), EC 2.3.1.86
   Dodecanoyl-ACP (n-C12:0ACP) + H+ + Malonyl-[acyl-carrier protein] => 3-Oxotetradecanoyl-[acyl-carrier protein] + Acyl carrier protein + CO2  (cytosol)
   Genes: WP_037527067.1 or WP_037527801.1

21. 3-oxoacyl-[acyl-carrier-protein] reductase (n-C14:0) (3OAR140), EC 2.3.1.86
   3-Oxotetradecanoyl-[acyl-carrier protein] + H+ + NADPH <=> (R)-3-Hydroxytetradecanoyl-[acyl-carrier protein] + NADP+  (cytosol)
   Genes: WP_037527065.1 or WP_037528949.1 or WP_051934838.1

22. 3-hydroxyacyl-[acyl-carrier-protein] dehydratase (n-C14:0) (3HAD140), EC 4.2.1.59
   (R)-3-Hydroxytetradecanoyl-[acyl-carrier protein] => H2O + Trans-Tetradec-2-enoyl-[acyl-carrier protein]  (cytosol)
   Genes: WP_037527681.1

23. Enoyl-[acyl-carrier-protein] reductase (NADH) (n-C14:0) (EAR140x), EC 2.3.1.-
   H+ + NADH + Trans-Tetradec-2-enoyl-[acyl-carrier protein] => Myristoyl-ACP (n-C14:0ACP) + NAD+  (cytosol)
   Genes: WP_037523118.1 or WP_037529262.1

24. 3-oxoacyl-[acyl-carrier-protein] synthase (n-C16:0) (3OAS160), EC 2.3.1.86
   H+ + Malonyl-[acyl-carrier protein] + Myristoyl-ACP (n-C14:0ACP) => 3-Oxohexadecanoyl-[acyl-carrier protein] + Acyl carrier protein + CO2  (cytosol)
   Genes: WP_037527067.1 or WP_037527801.1

25. 3-oxoacyl-[acyl-carrier-protein] reductase (n-C16:0) (3OAR160), EC 2.3.1.86
   3-Oxohexadecanoyl-[acyl-carrier protein] + H+ + NADPH <=> R-3-hydroxypalmitoyl-[acyl-carrier protein] + NADP+  (cytosol)
   Genes: WP_037527065.1 or WP_037528949.1 or WP_051934838.1

26. 3-hydroxyacyl-[acyl-carrier-protein] dehydratase (n-C16:0) (3HAD160), EC 4.2.1.59
   R-3-hydroxypalmitoyl-[acyl-carrier protein] => H2O + Trans-Hexadec-2-enoyl-[acyl-carrier protein]  (cytosol)
   Genes: WP_037527681.1

27. Enoyl-[acyl-carrier-protein] reductase (NADH) (n-C16:0) (EAR160x), EC 1.3.1.9
   H+ + NADH + Trans-Hexadec-2-enoyl-[acyl-carrier protein] => NAD+ + Palmitoyl-ACP (n-C16:0ACP)  (cytosol)
   Genes: WP_037523118.1 or WP_037529262.1

28. 3-oxoacyl-[acyl-carrier-protein] synthase (n-C18:0) (3OAS180), EC 2.3.1.41
   H+ + Malonyl-[acyl-carrier protein] + Palmitoyl-ACP (n-C16:0ACP) => 3-Oxooctadecanoyl-[acyl-carrier protein] + Acyl carrier protein + CO2  (cytosol)
   Genes: WP_037527067.1 or WP_037527801.1

29. 3-oxoacyl-[acyl-carrier-protein] reductase (n-C18:0) (3OAR180), EC 1.1.1.100
   3-Oxooctadecanoyl-[acyl-carrier protein] + H+ + NADPH <=> (R)-3-Hydroxyoctadecanoyl-[acyl-carrier protein] + NADP+  (cytosol)
   Genes: WP_037527065.1 or WP_037528949.1 or WP_051934838.1

30. 3-hydroxyacyl-[acyl-carrier-protein] dehydratase (n-C18:0) (3HAD180), EC 4.2.1.61
   (R)-3-Hydroxyoctadecanoyl-[acyl-carrier protein] => H2O + Trans-octadec-2-enoyl-[acyl-carrier protein]  (cytosol)
   Genes: WP_037527681.1

31. Enoyl-[acyl-carrier-protein] reductase (NADH) (n-C18:0) (EAR180x), EC 1.3.1.9
   H+ + NADH + Trans-octadec-2-enoyl-[acyl-carrier protein] => NAD+ + Octadecanoyl-ACP (n-C18:0ACP)  (cytosol)
   Genes: WP_037523118.1 or WP_037529262.1

32. Enoyl-[acyl-carrier-protein] reductase (NADPH) (n-C18:0) (EAR180y), EC 1.3.1.10
   H+ + NADPH + Trans-octadec-2-enoyl-[acyl-carrier protein] => NADP+ + Octadecanoyl-ACP (n-C18:0ACP)  (cytosol)
   Genes: WP_037522491.1 or WP_037523118.1

33. Acyl-[acyl-carrier-protein] synthetase (n-C14:0) (AACPS1), EC 6.2.1.20
   Acyl carrier protein + ATP + Tetradecanoate (n-C14:0) => AMP + Myristoyl-ACP (n-C14:0ACP) + Diphosphate  (cytosol)
   Genes: WP_037524131.1

34. Acyl-[acyl-carrier-protein] synthetase  (n-C14:1) (AACPS2), EC 6.2.1.20
   Acyl carrier protein + ATP + Tetradecenoate (n-C14:1) => AMP + Diphosphate + Cis-tetradec-7-enoyl-[acyl-carrier protein] (n-C14:1)  (cytosol)
   Genes: WP_037524131.1

35. 3-oxoacyl-[acyl-carrier-protein] synthase (n-C16:1) (3OAS161), EC 2.3.1.41
   H+ + Malonyl-[acyl-carrier protein] + Cis-tetradec-7-enoyl-[acyl-carrier protein] (n-C14:1) => 3-oxo-cis-palm-9-eoyl-[acyl-carrier protein] + Acyl carrier protein + CO2  (cytosol)
   Genes: WP_037527067.1 or WP_037527801.1

36. 3-oxoacyl-[acyl-carrier-protein] reductase (n-C16:1) (3OAR161), EC 1.1.1.100
   3-oxo-cis-palm-9-eoyl-[acyl-carrier protein] + H+ + NADPH => (R)-3-hydroxy-cis-palm-9-eoyl-[acyl-carrier protein] + NADP+  (cytosol)
   Genes: WP_037527065.1 or WP_037528949.1 or WP_051934838.1

37. 3-hydroxyacyl-[acyl-carrier-protein] dehydratase (n-C16:1) (3HAD161), EC 4.2.1.61
   (R)-3-hydroxy-cis-palm-9-eoyl-[acyl-carrier protein] => H2O + Trans-3-cis-9-palmitoleoyl-[acyl-carrier protein]  (cytosol)
   Genes: WP_037527681.1

38. Enoyl-[acyl-carrier-protein] reductase (NADH) (n-C16:1) (EAR161x), EC 1.3.1.9
   H+ + NADH + Trans-3-cis-9-palmitoleoyl-[acyl-carrier protein] => Cis-hexadec-9-enoyl-[acyl-carrier protein] (n-C16:1) + NAD+  (cytosol)
   Genes: WP_037523118.1 or WP_037529262.1

39. 3-oxoacyl-[acyl-carrier-protein] synthase (n-C18:1) (3OAS181), EC 2.3.1.179
   H+ + Cis-hexadec-9-enoyl-[acyl-carrier protein] (n-C16:1) + Malonyl-[acyl-carrier protein] => 3-oxo-cis-vacc-11-enoyl-[acyl-carrier protein] + Acyl carrier protein + CO2  (cytosol)
   Genes: WP_037527067.1 or WP_037527801.1

40. 3-oxoacyl-[acyl-carrier-protein] reductase (n-C18:1) (3OAR181), EC 1.1.1.100
   3-oxo-cis-vacc-11-enoyl-[acyl-carrier protein] + H+ + NADPH => (R)-3-hydroxy-cis-vacc-11-enoyl-[acyl-carrier protein] + NADP+  (cytosol)
   Genes: WP_037527065.1 or WP_037528949.1 or WP_051934838.1

41. 3-hydroxyacyl-[acyl-carrier-protein] dehydratase (n-C18:1) (3HAD181), EC 4.2.1.61
   (R)-3-hydroxy-cis-vacc-11-enoyl-[acyl-carrier protein] => H2O + Trans-3-cis-11-vacceoyl-[acyl-carrier protein]  (cytosol)
   Genes: WP_037527681.1

42. Enoyl-[acyl-carrier-protein] reductase (NADH) (n-C18:1) (EAR181x), EC 1.3.1.9
   H+ + NADH + Trans-3-cis-11-vacceoyl-[acyl-carrier protein] => NAD+ + Cis-octadec-11-enoyl-[acyl-carrier protein] (n-C18:1)  (cytosol)
   Genes: WP_037523118.1 or WP_037529262.1

43. Enoyl-[acyl-carrier-protein] reductase (NADPH) (n-C18:1) (EAR181y), EC 1.3.1.10
   H+ + NADPH + Trans-3-cis-11-vacceoyl-[acyl-carrier protein] => NADP+ + Cis-octadec-11-enoyl-[acyl-carrier protein] (n-C18:1)  (cytosol)
   Genes: WP_037522491.1 or WP_037523118.1

44. Acyl-[acyl-carrier-protein] synthetase  (n-C16:0) (AACPS3), EC 6.2.1.20
   Acyl carrier protein + ATP + Hexadecanoate (n-C16:0) => AMP + Palmitoyl-ACP (n-C16:0ACP) + Diphosphate  (cytosol)
   Genes: WP_037524131.1

45. Acyl-[acyl-carrier-protein] synthetase  (n-C16:1) (AACPS4)
   Acyl carrier protein + ATP + Hexadecenoate (n-C16:1) => AMP + Cis-hexadec-9-enoyl-[acyl-carrier protein] (n-C16:1) + Diphosphate  (cytosol)
   Genes: WP_037524131.1

46. Acyl-[acyl-carrier-protein] synthetase  (n-C18:1) (AACPS5)
   Acyl carrier protein + ATP + Octadecenoate (n-C18:1) => AMP + Cis-octadec-11-enoyl-[acyl-carrier protein] (n-C18:1) + Diphosphate  (cytosol)
   Genes: WP_037524131.1

47. Acyl-[acyl-carrier-protein] synthetase  (n-C18:0) (AACPS6), EC 6.2.1.20
   Acyl carrier protein + ATP + Octadecanoate (n-C18:0) => AMP + Octadecanoyl-ACP (n-C18:0ACP) + Diphosphate  (cytosol)
   Genes: WP_037524131.1

48. Acyl-[acyl-carrier-protein] synthetase  (n-C12:0) (AACPS7), EC 6.2.1.
   Acyl carrier protein + ATP + Dodecanoate (n-C12:0) => AMP + Dodecanoyl-ACP (n-C12:0ACP) + Diphosphate  (cytosol)
   Genes: WP_037524131.1

49. Acyl-[acyl-carrier-protein] synthetase  (n-C8:0) (AACPS9), EC 6.2.1.
   Acyl carrier protein + ATP + Octanoate (n-C8:0) => AMP + Octanoyl-ACP (n-C8:0ACP) + Diphosphate  (cytosol)
   Genes: WP_037524131.1

50. Enoyl-[acyl-carrier-protein] reductase (NADPH) (n-C16:1) (EAR161y), EC 1.3.1.10
   H+ + NADPH + Trans-3-cis-9-palmitoleoyl-[acyl-carrier protein] => Cis-hexadec-9-enoyl-[acyl-carrier protein] (n-C16:1) + NADP+  (cytosol)
   Genes: WP_037522491.1 or WP_037523118.1

51. Enoyl-[acyl-carrier-protein] reductase (NADPH) (n-C16:0) (EAR160y), EC 1.3.1.10
   H+ + NADPH + Trans-Hexadec-2-enoyl-[acyl-carrier protein] => NADP+ + Palmitoyl-ACP (n-C16:0ACP)  (cytosol)
   Genes: WP_037522491.1 or WP_037523118.1

52. Enoyl-[acyl-carrier-protein] reductase (NADPH) (n-C14:0) (EAR140y), EC 2.3.1.86
   H+ + NADPH + Trans-Tetradec-2-enoyl-[acyl-carrier protein] => Myristoyl-ACP (n-C14:0ACP) + NADP+  (cytosol)
   Genes: WP_037522491.1 or WP_037523118.1

53. Enoyl-[acyl-carrier-protein] reductase (NADPH) (n-C12:0) (EAR120y), EC 2.3.1.86
   H+ + NADPH + Trans-Dodec-2-enoyl-[acyl-carrier protein] => Dodecanoyl-ACP (n-C12:0ACP) + NADP+  (cytosol)
   Genes: WP_037522491.1 or WP_037523118.1

54. Enoyl-[acyl-carrier-protein] reductase (NADPH) (n-C10:0) (EAR100y), EC 2.3.1.86
   H+ + NADPH + Trans-Dec-2-enoyl-[acyl-carrier protein] => Decanoyl-ACP (n-C10:0ACP) + NADP+  (cytosol)
   Genes: WP_037522491.1 or WP_037523118.1

55. Trans-2-decenoyl-ACP isomerase (T2DECAI)
   Trans-Dec-2-enoyl-[acyl-carrier protein] <=> Cis-dec-3-enoyl-[acyl-carrier protein] (n-C10:1)  (cytosol)
   Genes: WP_037527681.1

56. 3-oxoacyl-[acyl-carrier-protein] synthase (n-C12:1) (3OAS121), EC 2.3.1.41
   Cis-dec-3-enoyl-[acyl-carrier protein] (n-C10:1) + H+ + Malonyl-[acyl-carrier protein] => 3-oxo-cis-dodec-5-enoyl-[acyl-carrier protein] + Acyl carrier protein + CO2  (cytosol)
   Genes: WP_037527067.1 or WP_037527801.1

57. 3-oxoacyl-[acyl-carrier-protein] reductase (n-C12:1) (3OAR121), EC 1.1.1.100
   3-oxo-cis-dodec-5-enoyl-[acyl-carrier protein] + H+ + NADPH => (R)-3-hydroxy-cis-dodec-5-enoyl-[acyl-carrier protein] + NADP+  (cytosol)
   Genes: WP_037527065.1 or WP_037528949.1 or WP_051934838.1

58. 3-hydroxyacyl-[acyl-carrier-protein] dehydratase (n-C12:1) (3HAD121), EC 4.2.1.61
   (R)-3-hydroxy-cis-dodec-5-enoyl-[acyl-carrier protein] => H2O + Trans-3-cis-5-dodecenoyl-[acyl-carrier protein]  (cytosol)
   Genes: WP_037527681.1

59. Enoyl-[acyl-carrier-protein] reductase (NADH) (n-C12:1) (EAR121x), EC 1.3.1.9
   H+ + NADH + Trans-3-cis-5-dodecenoyl-[acyl-carrier protein] => Cis-dodec-5-enoyl-[acyl-carrier protein] (n-C12:1) + NAD+  (cytosol)
   Genes: WP_037523118.1 or WP_037529262.1

60. 3-oxoacyl-[acyl-carrier-protein] synthase (n-C14:1) (3OAS141), EC 2.3.1.41
   Cis-dodec-5-enoyl-[acyl-carrier protein] (n-C12:1) + H+ + Malonyl-[acyl-carrier protein] => 3-oxo-cis-myristol-7-eoyl-[acyl-carrier protein] + Acyl carrier protein + CO2  (cytosol)
   Genes: WP_037527067.1 or WP_037527801.1

61. 3-oxoacyl-[acyl-carrier-protein] reductase (n-C14:1) (3OAR141), EC 1.1.1.100
   3-oxo-cis-myristol-7-eoyl-[acyl-carrier protein] + H+ + NADPH => (R)-3-hydroxy-cis-myristol-7-eoyl-[acyl-carrier protein] + NADP+  (cytosol)
   Genes: WP_037527065.1 or WP_037528949.1 or WP_051934838.1

62. 3-hydroxyacyl-[acyl-carrier-protein] dehydratase (n-C14:1) (3HAD141), EC 4.2.1.61
   (R)-3-hydroxy-cis-myristol-7-eoyl-[acyl-carrier protein] => H2O + Trans-3-cis-7-myristoleoyl-[acyl-carrier protein]  (cytosol)
   Genes: WP_037527681.1

63. Enoyl-[acyl-carrier-protein] reductase (NADH) (n-C14:1) (EAR141x), EC 1.3.1.9
   H+ + NADH + Trans-3-cis-7-myristoleoyl-[acyl-carrier protein] => NAD+ + Cis-tetradec-7-enoyl-[acyl-carrier protein] (n-C14:1)  (cytosol)
   Genes: WP_037523118.1 or WP_037529262.1

64. Enoyl-[acyl-carrier-protein] reductase (NADPH) (n-C14:1) (EAR141y), EC 1.3.1.10
   H+ + NADPH + Trans-3-cis-7-myristoleoyl-[acyl-carrier protein] => NADP+ + Cis-tetradec-7-enoyl-[acyl-carrier protein] (n-C14:1)  (cytosol)
   Genes: WP_037522491.1 or WP_037523118.1

65. Enoyl-[acyl-carrier-protein] reductase (NADPH) (n-C12:1) (EAR121y), EC 1.3.1.10
   H+ + NADPH + Trans-3-cis-5-dodecenoyl-[acyl-carrier protein] => Cis-dodec-5-enoyl-[acyl-carrier protein] (n-C12:1) + NADP+  (cytosol)
   Genes: WP_037522491.1 or WP_037523118.1

66. Enoyl-[acyl-carrier-protein] reductase (NADPH) (n-C8:0) (EAR80y), EC 2.3.1.86
   H+ + NADPH + Trans-Oct-2-enoyl-[acyl-carrier protein] => NADP+ + Octanoyl-ACP (n-C8:0ACP)  (cytosol)
   Genes: WP_037522491.1 or WP_037523118.1

67. Enoyl-[acyl-carrier-protein] reductase (NADPH) (n-C6:0) (EAR60y), EC 2.3.1.86
   H+ + NADPH + Trans-Hex-2-enoyl-[acyl-carrier protein] => Hexanoyl-ACP (n-C6:0ACP) + NADP+  (cytosol)
   Genes: WP_037522491.1 or WP_037523118.1

68. Enoyl-[acyl-carrier-protein] reductase (NADPH) (n-C4:0) (EAR40y), EC 2.3.1.86
   But-2-enoyl-[acyl-carrier protein] + H+ + NADPH => Butyryl-ACP (n-C4:0ACP) + NADP+  (cytosol)
   Genes: WP_037522491.1 or WP_037523118.1

69. D-alanine-D-alanine ligase (reversible) (ALAALAr), EC 6.3.2.4
   2 D-Alanine + ATP <=> ADP + D-Alanyl-D-alanine + H+ + Phosphate  (cytosol)
   Genes: WP_037524829.1

70. UDP-N-acetylmuramoyl-L-alanyl-D-glutamyl-meso-2,6-diaminopimeloyl-D-alanyl-D-alanine synthetase (UGMDDS), EC 6.3.2.10
   D-Alanyl-D-alanine + ATP + UDP-N-acetylmuramoyl-L-alanyl-D-gamma-glutamyl-meso-2,6-diaminopimelate => ADP + H+ + Phosphate + UDP-N-acetylmuramoyl-L-alanyl-D-glutamyl-meso-2,6-diaminopimeloyl-D-alanyl-D-alanine  (cytosol)
   Genes: WP_037524909.1

71. Phospho-N-acetylmuramoyl-pentapeptide-transferase (meso-2,6-diaminopimelate) (PAPPT3), EC 2.7.8.13
   Undecaprenyl phosphate + UDP-N-acetylmuramoyl-L-alanyl-D-glutamyl-meso-2,6-diaminopimeloyl-D-alanyl-D-alanine => Undecaprenyl-diphospho-N-acetylmuramoyl-L-alanyl-D-glutamyl-meso-2,6-diaminopimeloyl-D-alanyl-D-alanine + UMP  (cytosol)
   Genes: WP_037524834.1

72. UDP-N-acetylglucosamine-N-acetylmuramyl-(pentapeptide)pyrophosphoryl-undecaprenol N-acetylglucosamine transferase (UAGPT3), EC 2.4.1.227
   UDP-N-acetyl-D-glucosamine + Undecaprenyl-diphospho-N-acetylmuramoyl-L-alanyl-D-glutamyl-meso-2,6-diaminopimeloyl-D-alanyl-D-alanine => H+ + Undecaprenyl-diphospho-N-acetylmuramoyl-(N-acetylglucosamine)-L-ala-D-glu-meso-2,6-diaminopimeloyl-D-ala-D-ala + UDP  (cytosol)
   Genes: WP_037524832.1

73. Ethanolamine ammonia-lyase (ETHAAL), EC 4.3.1.7
   Ethanolamine => Acetaldehyde + Ammonium  (cytosol)
   Genes: WP_037529010.1 and WP_081912183.1

74. Fatty-acid-CoA ligase (decanoate transport via vectoral Co-A coupling) (FACOAL100t2pp)
   ATP [cytosol] + CoA [cytosol] + Decanoate (n-C10:0) [periplasm] + H+ [periplasm] => AMP [cytosol] + Decanoyl-CoA (n-C10:0CoA) [cytosol] + H+ [cytosol] + Diphosphate [cytosol]
   Genes: WP_037523721.1 or WP_037524481.1 or WP_037525288.1 or WP_037526897.1 or WP_037527976.1

75. Fatty-acid-CoA ligase (dodecanoate transport via vectoral Co-A coupling) (FACOAL120t2pp)
   ATP [cytosol] + CoA [cytosol] + Dodecanoate (n-C12:0) [periplasm] + H+ [periplasm] => AMP [cytosol] + Dodecanoyl-CoA (n-C12:0CoA) [cytosol] + H+ [cytosol] + Diphosphate [cytosol]
   Genes: WP_037523721.1 or WP_037524481.1 or WP_037525288.1 or WP_037526897.1 or WP_037527976.1

76. Fatty-acid-CoA ligase (tetradecanoate transport via vectoral Co-A coupling) (FACOAL140t2pp)
   ATP [cytosol] + CoA [cytosol] + H+ [periplasm] + Tetradecanoate (n-C14:0) [periplasm] => AMP [cytosol] + H+ [cytosol] + Diphosphate [cytosol] + Tetradecanoyl-CoA (n-C14:0CoA) [cytosol]
   Genes: WP_037523721.1 or WP_037524481.1 or WP_037525288.1 or WP_037526897.1 or WP_037527976.1

77. Fatty-acid-CoA thioesterase (tetradecanoate) (FACOAE140), EC 3.1.2.2
   H2O + Tetradecanoyl-CoA (n-C14:0CoA) => CoA + H+ + Tetradecanoate (n-C14:0)  (cytosol)
   Genes: WP_037527771.1

78. Fatty-acid-CoA ligase (tetradecenoate transport via vectoral Co-A coupling) (FACOAL141t2pp)
   ATP [cytosol] + CoA [cytosol] + H+ [periplasm] + Tetradecenoate (n-C14:1) [periplasm] => AMP [cytosol] + H+ [cytosol] + Diphosphate [cytosol] + Tetradecenoyl-CoA (n-C14:1CoA) [cytosol]
   Genes: WP_037523721.1 or WP_037524481.1 or WP_037525288.1 or WP_037526897.1 or WP_037527976.1

79. Fatty-acid-CoA ligase (hexadecanoate transport via vectoral Co-A coupling) (FACOAL160t2pp)
   ATP [cytosol] + CoA [cytosol] + H+ [periplasm] + Hexadecanoate (n-C16:0) [periplasm] => AMP [cytosol] + H+ [cytosol] + Palmitoyl-CoA (n-C16:0CoA) [cytosol] + Diphosphate [cytosol]
   Genes: WP_037523721.1 or WP_037524481.1 or WP_037525288.1 or WP_037526897.1 or WP_037527976.1

80. Fatty-acid-CoA thioesterase (hexadecanoate) (FACOAE160), EC 3.1.2.22
   H2O + Palmitoyl-CoA (n-C16:0CoA) => CoA + H+ + Hexadecanoate (n-C16:0)  (cytosol)
   Genes: WP_037527771.1

81. Fatty-acid-CoA ligase (hexadecenoate transport via vectoral Co-A coupling) (FACOAL161t2pp)
   ATP [cytosol] + CoA [cytosol] + H+ [periplasm] + Hexadecenoate (n-C16:1) [periplasm] => AMP [cytosol] + H+ [cytosol] + Hexadecenoyl-CoA (n-C16:1CoA) [cytosol] + Diphosphate [cytosol]
   Genes: WP_037523721.1 or WP_037524481.1 or WP_037525288.1 or WP_037526897.1 or WP_037527976.1

82. Fatty-acid-CoA thioesterase (hexadecenoate) (FACOAE161)
   H2O + Hexadecenoyl-CoA (n-C16:1CoA) => CoA + H+ + Hexadecenoate (n-C16:1)  (cytosol)
   Genes: WP_037527771.1

83. Fatty-acid-CoA ligase (octadecanoate transport via vectoral Co-A coupling) (FACOAL180t2pp)
   ATP [cytosol] + CoA [cytosol] + H+ [periplasm] + Octadecanoate (n-C18:0) [periplasm] => AMP [cytosol] + H+ [cytosol] + Diphosphate [cytosol] + Stearoyl-CoA (n-C18:0CoA) [cytosol]
   Genes: WP_037523721.1 or WP_037524481.1 or WP_037525288.1 or WP_037526897.1 or WP_037527976.1

84. Fatty-acid-CoA ligase (octadecenoate transport via vectoral Co-A coupling) (FACOAL181t2pp)
   ATP [cytosol] + CoA [cytosol] + H+ [periplasm] + Octadecenoate (n-C18:1) [periplasm] => AMP [cytosol] + H+ [cytosol] + Octadecenoyl-CoA (n-C18:1CoA) [cytosol] + Diphosphate [cytosol]
   Genes: WP_037523721.1 or WP_037524481.1 or WP_037525288.1 or WP_037526897.1 or WP_037527976.1

85. Fatty-acid-CoA ligase (hexanoate transport via vectoral Co-A coupling) (FACOAL60t2pp)
   ATP [cytosol] + CoA [cytosol] + H+ [periplasm] + Hexanoate (n-C6:0) [periplasm] => AMP [cytosol] + H+ [cytosol] + Hexanoyl-CoA (n-C6:0CoA) [cytosol] + Diphosphate [cytosol]
   Genes: WP_037523721.1 or WP_037524481.1 or WP_037525288.1 or WP_037526897.1 or WP_037527976.1

86. Fatty-acid-CoA ligase (octanoate transport via vectoral Co-A coupling) (FACOAL80t2pp)
   ATP [cytosol] + CoA [cytosol] + H+ [periplasm] + Octanoate (n-C8:0) [periplasm] => AMP [cytosol] + H+ [cytosol] + Octanoyl-CoA (n-C8:0CoA) [cytosol] + Diphosphate [cytosol]
   Genes: WP_037523721.1 or WP_037524481.1 or WP_037525288.1 or WP_037526897.1 or WP_037527976.1

87. Fatty-acid-CoA thioesterase (octanoate) (FACOAE80)
   H2O + Octanoyl-CoA (n-C8:0CoA) => CoA + H+ + Octanoate (n-C8:0)  (cytosol)

88. Glucosamine-1-phosphate N-acetyltransferase (G1PACT), EC 2.3.1.157
   Acetyl-CoA + D-Glucosamine 1-phosphate => N-Acetyl-D-glucosamine 1-phosphate + CoA + H+  (cytosol)
   Genes: WP_037522628.1 or WP_037524145.1

89. UDP-N-acetylglucosamine diphosphorylase (UAGDP), EC 2.7.7.23
   N-Acetyl-D-glucosamine 1-phosphate + H+ + UTP => Diphosphate + UDP-N-acetyl-D-glucosamine  (cytosol)
   Genes: WP_037522628.1 or WP_037524145.1

90. UDP-N-acetylglucosamine 1-carboxyvinyltransferase (UAGCVT), EC 2.5.1.7
   Phosphoenolpyruvate + UDP-N-acetyl-D-glucosamine => Phosphate + UDP-N-acetyl-3-O-(1-carboxyvinyl)-D-glucosamine  (cytosol)
   Genes: WP_037526033.1

91. UDP-N-acetylenolpyruvoylglucosamine reductase (UAPGR), EC 1.3.1.98
   H+ + NADPH + UDP-N-acetyl-3-O-(1-carboxyvinyl)-D-glucosamine => NADP+ + UDP-N-acetylmuramate  (cytosol)
   Genes: WP_081911874.1

92. UDP-N-acetylmuramoyl-L-alanine synthetase (UAMAS), EC 6.3.2.8
   L-Alanine + ATP + UDP-N-acetylmuramate => ADP + H+ + Phosphate + UDP-N-acetylmuramoyl-L-alanine  (cytosol)
   Genes: WP_037524830.1

93. UDP-N-acetylmuramoyl-L-alanyl-D-glutamate synthetase (UAMAGS), EC 6.3.2.9
   ATP + D-Glutamate + UDP-N-acetylmuramoyl-L-alanine => ADP + H+ + Phosphate + UDP-N-acetylmuramoyl-L-alanyl-D-glutamate  (cytosol)
   Genes: WP_037524833.1

94. UDP-N-acetylmuramoyl-L-alanyl-D-glutamyl-meso-2,6-diaminopimelate synthetase (UAAGDS), EC 6.3.2.13
   Meso-2,6-Diaminoheptanedioate + ATP + UDP-N-acetylmuramoyl-L-alanyl-D-glutamate => ADP + H+ + Phosphate + UDP-N-acetylmuramoyl-L-alanyl-D-gamma-glutamyl-meso-2,6-diaminopimelate  (cytosol)
   Genes: WP_037524835.1

95. Alpha-D-glucose cytidylyltransferase (G1PCTYT), EC 2.7.7.33
   CTP + D-Glucose 1-phosphate + H+ <=> Diphosphate + CDP-glucose  (cytosol)
   Genes: WP_037522153.1

96. CDP glucose 4 6 dehydratase (CDPGLC46DH), EC 4.2.1.45
   CDP-glucose => H2O + CDP-4-dehydro-6-deoxy-D-glucose  (cytosol)

97. CDP 4 dehydro 6 deoxyglucose reductase (CDP4D6DGLCRx)
   H+ + NADH + CDP-4-dehydro-6-deoxy-D-glucose => H2O + NAD+ + CDP-4-dehydro-3-6-dideoxy-D-glucose  (cytosol)

98. CDP abequose synthase (CDPABEQS)
   H+ + NADH + CDP-4-dehydro-3-6-dideoxy-D-glucose => NAD+ + CDP-abequose  (cytosol)

99. Glucose-1-phosphate thymidylyltransferase (G1PTT), EC 2.7.7.24
   DTTP + D-Glucose 1-phosphate + H+ => DTDPglucose + Diphosphate  (cytosol)
   Genes: WP_037522145.1 or WP_037522153.1

100. DTDPglucose 4,6-dehydratase (TDPGDH), EC 4.2.1.46
   DTDPglucose => DTDP-4-dehydro-6-deoxy-D-glucose + H2O  (cytosol)
   Genes: WP_037522148.1 or WP_037522785.1 or WP_051934353.1

101. DTDP-4-dehydrorhamnose 3,5-epimerase (TDPDRE), EC 5.1.3.13
   DTDP-4-dehydro-6-deoxy-D-glucose => DTDP-4-dehydro-6-deoxy-L-mannose  (cytosol)
   Genes: WP_037522157.1 or WP_037522726.1

102. DTDP-4-dehydrorhamnose reductase (TDPDRR), EC 1.1.1.133
   DTDP-4-dehydro-6-deoxy-L-mannose + H+ + NADPH => DTDP-L-rhamnose + NADP+  (cytosol)
   Genes: WP_037522146.1

103. UTP-glucose-1-phosphate uridylyltransferase (irreversible) (GALUi), EC 2.7.7.9
   D-Glucose 1-phosphate + H+ + UTP => Diphosphate + UDPglucose  (cytosol)
   Genes: WP_037525583.1

104. UDPglucose 6-dehydrogenase (UDPGD), EC 1.1.1.22
   H2O + 2 NAD+ + UDPglucose => 3 H+ + 2 NADH + UDP-D-glucuronate  (cytosol)
   Genes: WP_037524425.1

105. Glutamine-fructose-6-phosphate transaminase (GF6PTA), EC 2.6.1.16
   D-Fructose 6-phosphate + L-Glutamine => D-Glucosamine 6-phosphate + L-Glutamate  (cytosol)
   Genes: WP_037524148.1 or WP_037526711.1

106. Phosphoglucosamine mutase (PGAMT), EC 5.4.2.10
   D-Glucosamine 1-phosphate <=> D-Glucosamine 6-phosphate  (cytosol)
   Genes: WP_037527058.1

107. Glutamate racemase (GLUR), EC 5.1.1.3
   D-Glutamate <=> L-Glutamate  (cytosol)
   Genes: WP_037523341.1

108. Murein D,D-carboxypeptidase (murein5px4p) (periplasm) (MDDCP1ex), EC 3.4.16.4
   H2O + Two disacharide linked murein units, pentapeptide crosslinked tetrapeptide (A2pm->D-ala) (middle of chain) => D-Alanine + Two disacharide linked murein units, tetrapeptide corsslinked tetrapeptide (A2pm->D-ala) (middle of chain)  (extracellular space)
   Genes: WP_081912091.1

109. Murein D,D-carboxypeptidase (murein5px4px4p) (periplasm) (MDDCP2ex), EC 3.4.16.4
   H2O + Three disacharide linked murein units (pentapeptide crosslinked tetrapeptide (A2pm->D-ala) tetrapeptide corsslinked tetrapeptide (A2pm->D-ala)) (middle of chain) => D-Alanine + Three disacharide linked murein units (tetrapeptide crosslinked tetrapeptide (A2pm->D-ala) & tetrapeptide corsslinked tetrapeptide (A2pm->D-ala)) (middle of chain)  (extracellular space)
   Genes: WP_081912091.1

110. Murein D,D-carboxypeptidase (murein5p5p) (periplasm) (MDDCP3ex), EC 3.4.16.4
   H2O + Two linked disacharide pentapeptide murein units (uncrosslinked, middle of chain) => D-Alanine + Two linked disacharide pentapeptide and tetrapeptide murein units (uncrosslinked, middle of chain)  (extracellular space)
   Genes: WP_081912091.1

111. Murein D,D-carboxypeptidase (murein5p4p) (periplasm) (MDDCP4ex), EC 3.4.16.4
   H2O + Two linked disacharide pentapeptide and tetrapeptide murein units (uncrosslinked, middle of chain) => D-Alanine + Two linked disacharide tetrapeptide murein units (uncrosslinked, middle of chain)  (extracellular space)
   Genes: WP_081912091.1

112. Murein D,D-carboxypeptidase (murein5p3p) (periplasm) (MDDCP5ex), EC 3.4.16.4
   H2O + Two linked disacharide pentapeptide and tripeptide murein units (uncrosslinked, middle of chain) => D-Alanine + Two linked disacharide tetrapeptide and tripeptide murein units (uncrosslinked, middle of chain)  (extracellular space)
   Genes: WP_081912091.1

113. Myo-inositol 1-phosphatase (MI1PP), EC 3.1.3.25
   H2O + 1D-myo-Inositol 1-phosphate => Myo-Inositol + Phosphate  (cytosol)
   Genes: WP_037523390.1 or WP_037524705.1 or WP_037525787.1 or WP_081911759.1

114. O-antigen Acetyl-Transferase (OACT)
   Acetyl-CoA + Undecaprenyl diphosphate galactose-rhamnose-mannose-abequose => CoA + Undecaprenyl diphosphate galactose-rhamnose-mannose-abequose-acetyl  (cytosol)

115. Undecaprenyl-diphosphatase (UDCPDP)
   H2O + Undecaprenyl diphosphate => H+ + Phosphate + Undecaprenyl phosphate  (cytosol)
   Genes: WP_037526980.1

116. Undecaprenyl-diphosphatase (periplasm) (UDCPDPex)
   H2O + Undecaprenyl diphosphate => H+ + Phosphate + Undecaprenyl phosphate  (extracellular space)
   Genes: WP_037526980.1

117. GDP-mannose phyrophosphatase (GDPMNP), EC 3.6.1.21
   GDP-D-mannose + H2O => GMP + 2 H+ + D-Mannose 1-phosphate  (cytosol)
   Genes: WP_037525863.1

118. Mannose-1-phosphate guanylyltransferase (GDP) (MAN1PT2), EC 2.7.7.22
   GDP + H+ + D-Mannose 1-phosphate => GDP-D-mannose + Phosphate  (cytosol)
   Genes: WP_037524471.1